P3_A8 (Mvgnu/glyclact): Riboflavin metabolism
Organism: an organism or community that the file does not name
3 reactions and 4 genes.
The model file names no subsystems; reactions are grouped by the subsystem or pathway that their identifiers have in BiGG, VMH, KEGG or MetaCyc, so a group may be only a fragment of its pathway.

1. Acid phosphatase (FMN), EC 3.1.3.102, 3.1.3.2
   FMN C17H19N4O9P + H2O → Phosphate + Riboflavin C17H20N4O6  (cytosol)
   Genes: LAMEPOGC_01031

2. GTP cyclohydrolase II
   GTP + 3 H2O → 2 5 Diamino 6 hydroxy 4 5 phosphoribosylamino pyrimidine + Formate + 2 H+ + Diphosphate  (cytosol)
   Genes: LAMEPOGC_03212 or LAMEPOGC_04550

3. Diaminohydroxyphosphoribosylaminopyrimidine deaminase
   2 5 Diamino 6 hydroxy 4 5 phosphoribosylamino pyrimidine + H2O + H+ → 5-Amino-6-(5'-phosphoribosylamino)uracil + Ammonium  (cytosol)
   Genes: LAMEPOGC_04548